One subsystem of Path2Models BMID000000141185, a genome-scale metabolic model of Mycoplasma hyopneumoniae (strain J / ATCC 25934 / NCTC 10110): 19 reactions and 16 genes.
The model assigns no subsystems; reactions are grouped by the KEGG pathway of their KEGG reaction, so a group may be only a fragment of its pathway. Arrows are two-way because the pipeline did not curate directions.

1. acetyl-CoA:phosphate acetyltransferase, EC 2.3.1.8
   CoA + acetyl phosphate(2-) <-> acetyl-CoA(4-) + phosphate  (intracellular)
   Genes: MHJ_RS02700 or MetaCyc_GJ59_527_MONOMER
   KEGG R00230

2. acetyl-CoA:enzyme N6-(dihydrolipoyl)lysine S-acetyltransferase, EC 2.3.1.12
   dihydrolipoylprotein + acetyl-CoA(4-) <-> CoA + [Dihydrolipoyllysine-residue acetyltransferase] S-acetyldihydrolipoyllysine  (intracellular)
   Genes: MHJ_RS02685 or pdhA or MHJ_RS00640 or lpdA or MHJ_RS03025
   KEGG R02569

3. R03270, EC 1.2.4.1
   H(+) + [Dihydrolipoyllysine-residue acetyltransferase] S-acetyldihydrolipoyllysine + Thiamine diphosphate <-> 2-Hydroxyethyl-ThPP + Enzyme N6-(lipoyl)lysine  (intracellular)
   Genes: pdhA or MHJ_RS00640 or MHJ_RS02685 or lpdA or MHJ_RS03025
   KEGG R03270

4. pyruvate:thiamin diphosphate acetaldehydetransferase (decarboxylating), EC 1.2.4.1, 2.2.1.6, 4.1.1.1
   H(+) + H(+) + pyruvate + Thiamine diphosphate <-> CO(2) + 2-Hydroxyethyl-ThPP  (intracellular)
   Genes: pdhA or MHJ_RS00640 or MHJ_RS02685 or lpdA or MHJ_RS03025 or MetaCyc_GJ59_123_MONOMER or MetaCyc_GJ59_124_MONOMER
   KEGG R00014

5. pyruvate:ferredoxin 2-oxidoreductase (CoA-acetylating), EC 1.2.7.-, 1.2.7.1
   H(+) + CO(2) + reduced ferredoxin + acetyl-CoA(4-) <-> CoA + oxidized ferredoxin + pyruvate  (intracellular)
   Genes: pdhA or MHJ_RS00640 or MHJ_RS02685 or lpdA or MHJ_RS03025
   KEGG R01196

6. (S)-Lactate:NAD+ oxidoreductase, EC 1.1.1.27
   H(+) + NADH(2-) + pyruvate <-> (S)-lactate + NAD(+)  (intracellular)
   Genes: MHJ_RS00740 or MHJ_RS02505 or MetaCyc_GJ59_146_MONOMER
   KEGG R00703

7. (S)-Lactate:ferricytochrome-c 2-oxidoreductase, EC 1.1.2.3
   2 H(+) + pyruvate + 2 ferrocytochrome c <-> (S)-lactate + 2 ferricytochrome c  (intracellular)
   Genes: MHJ_RS00740 or MHJ_RS02505
   KEGG R00196

8. (S)-Lactate:oxaloacetate oxidoreductase, EC 1.1.99.7
   pyruvate + (S)-malate <-> (S)-lactate + oxaloacetate  (intracellular)
   Genes: MHJ_RS00740 or MHJ_RS02505
   KEGG R01447

9. (S)-malate:NAD+ oxidoreductase, EC 1.1.1.299, 1.1.1.37, 1.1.1.38
   H(+) + NADH(2-) + oxaloacetate <-> NAD(+) + (S)-malate  (intracellular)
   Genes: MetaCyc_GJ59_146_MONOMER
   KEGG R00342

10. (S)-malate hydro-lyase (fumarate-forming), EC 4.2.1.2
   H2O + fumarate(2-) <-> (S)-malate  (intracellular)
   KEGG R01082

11. enzyme N6-(dihydrolipoyl)lysine:NAD+ oxidoreductase, EC 1.8.1.4
   H(+) + NADH(2-) + Enzyme N6-(lipoyl)lysine <-> dihydrolipoylprotein + NAD(+)  (intracellular)
   Genes: lpdA or MHJ_RS03025 or pdhA or MHJ_RS00640 or MHJ_RS02685
   KEGG R07618

12. (R)-Lactate:NAD+ oxidoreductase, EC 1.1.1.28
   H(+) + NADH(2-) + pyruvate <-> (R)-lactate + NAD(+)  (intracellular)
   KEGG R00704

13. acetaldehyde:NAD+ oxidoreductase (CoA-acetylating), EC 1.2.1.10
   H(+) + NADH(2-) + acetyl-CoA(4-) <-> CoA + acetaldehyde + NAD(+)  (intracellular)
   KEGG R00228

14. ATP:pyruvate 2-O-phosphotransferase, EC 2.7.1.40
   pyruvate + ATP <-> H(+) + ADP + phosphoenolpyruvate  (intracellular)
   Genes: pyk or MetaCyc_GJ59_135_MONOMER
   KEGG R00200

15. NTP:pyruvate O2-phosphotransferase, EC 2.7.1.40
   pyruvate + ribonucleoside triphosphate <-> ribonucleoside diphosphate + phosphoenolpyruvate  (intracellular)
   Genes: pyk
   KEGG R02320

16. ATP:pyruvate,water phosphotransferase, EC 2.7.9.2
   H2O + pyruvate + ATP <-> 2 H(+) + AMP + phosphoenolpyruvate + phosphate  (intracellular)
   Genes: pyk
   KEGG R00199

17. Acetyl-CoA:formate C-acetyltransferase, EC 1.97.1.4, 2.3.1.54
   CoA + pyruvate <-> acetyl-CoA(4-) + formate  (intracellular)
   Genes: pdhA or MHJ_RS00640 or MHJ_RS02685 or lpdA or MHJ_RS03025
   KEGG R00212

18. ATP:acetate phosphotransferase, EC 2.7.2.1, 2.7.2.15
   acetyl phosphate(2-) + ADP <-> acetate + ATP  (intracellular)
   Genes: MHJ_RS02695 or MetaCyc_GJ59_526_MONOMER
   KEGG R00315

19. diphosphate:acetate phosphotransferase, EC 2.7.2.12
   acetyl phosphate(2-) + phosphate <-> diphosphate(3-) + acetate  (intracellular)
   Genes: MHJ_RS02695
   KEGG R00320

Subsystem: Pyruvate metabolism